A KEGG organism pathway
Organism: Enterococcus faecalis ATCC 29212 (Prokaryotes > Bacteria > Bacilli > Enterococcus)
Genes are placed on KEGG's reference pathway by orthology. The organism may not use every step.

Reaction sequence 1 (genes listed for only part of it)
(1) GTP => Formamidopyrimidine nucleoside triphosphate. GTP + H2O <=> Formamidopyrimidine nucleoside triphosphate (R00428, EC 3.5.4.16). Catalysed by GTP cyclohydrolase IA: folE (DR75_1968).
(2) Formamidopyrimidine nucleoside triphosphate => 2,5-Diaminopyrimidine nucleoside triphosphate. Formamidopyrimidine nucleoside triphosphate + H2O <=> 2,5-Diaminopyrimidine nucleoside triphosphate + Formate (R05046, EC 3.5.4.16). Catalysed by GTP cyclohydrolase IA: folE.
(3) 2,5-Diaminopyrimidine nucleoside triphosphate <=> 2,5-Diamino-6-(5'-triphosphoryl-3',4'-trihydroxy-2'-oxopentyl)-amino-4-oxopyrimidine (R05048, EC 3.5.4.16). Catalysed by GTP cyclohydrolase IA: folE.
(4) 2,5-Diamino-6-(5'-triphosphoryl-3',4'-trihydroxy-2'-oxopentyl)-amino-4-oxopyrimidine => 7,8-Dihydroneopterin 3'-triphosphate. 7,8-Dihydroneopterin 3'-triphosphate + H2O <=> 2,5-Diamino-6-(5'-triphosphoryl-3',4'-trihydroxy-2'-oxopentyl)-amino-4-oxopyrimidine (R04639, EC 3.5.4.16). Catalysed by GTP cyclohydrolase IA: folE.
(5) 7,8-Dihydroneopterin 3'-triphosphate => Dihydroneopterin phosphate. Reaction R04638. No gene is listed for this step.
(6) Dihydroneopterin phosphate => 7,8-Dihydroneopterin. Reaction R04621. No gene is listed for this step.
  Alternative to steps 5-6: 7,8-Dihydroneopterin 3'-triphosphate => 7,8-Dihydroneopterin. 7,8-Dihydroneopterin 3'-triphosphate + 3 H2O <=> 7,8-Dihydroneopterin + 3 Orthophosphate (R04620, EC 3.1.3.1). Catalysed by alkaline phosphatase: phoB (DR75_1703).
(7) 7,8-Dihydroneopterin => 6-(Hydroxymethyl)-7,8-dihydropterin. 7,8-Dihydroneopterin <=> Glycolaldehyde + 6-(Hydroxymethyl)-7,8-dihydropterin (R03504, EC 4.1.2.25). Catalysed by 7,8-dihydroneopterin aldolase/epimerase/oxygenase: folB (DR75_1970).
(8) 6-(Hydroxymethyl)-7,8-dihydropterin => 6-Hydroxymethyl-7,8-dihydropterin diphosphate. ATP + 6-(Hydroxymethyl)-7,8-dihydropterin <=> AMP + 6-Hydroxymethyl-7,8-dihydropterin diphosphate (R03503, EC 2.7.6.3). Catalysed by 2-amino-4-hydroxy-6-hydroxymethyldihydropteridine diphosphokinase: folK (DR75_1969).
(9) From the product of step 7: 6-(Hydroxymethyl)-7,8-dihydropterin => Dihydropteroate. 6-(Hydroxymethyl)-7,8-dihydropterin + 4-Aminobenzoate <=> Dihydropteroate + H2O (R03066, EC 2.5.1.15). Catalysed by dihydropteroate synthase: folP (DR75_1966).
(10) From the product of step 8: 6-Hydroxymethyl-7,8-dihydropterin diphosphate => Dihydropteroate. 6-Hydroxymethyl-7,8-dihydropterin diphosphate + 4-Aminobenzoate <=> Diphosphate + Dihydropteroate (R03067, EC 2.5.1.15). Catalysed by dihydropteroate synthase: folP.
(11) Dihydropteroate => Dihydrofolate. ATP + Dihydropteroate + L-Glutamate <=> ADP + Orthophosphate + Dihydrofolate (R02237, EC 6.3.2.12, 6.3.2.17). Catalysed by dihydrofolate synthase / folylpolyglutamate synthase: folC (DR75_1679).
(12) Dihydrofolate <=> Tetrahydrofolate. Tetrahydrofolate + NAD+ <=> Dihydrofolate + NADH + H+ (R00936, EC 1.5.1.3). Catalysed by dihydrofolate reductase: folA (DR75_580). Alternatively: Tetrahydrofolate + NADP+ <=> Dihydrofolate + NADPH + H+ (R00939, EC 1.5.1.3). Catalysed by dihydrofolate reductase: folA.

Reaction sequence 2
(1) UMP <=> UDP. ATP + UMP <=> ADP + UDP (R00158, EC 2.7.4.22). Catalysed by uridylate kinase: pyrH (DR75_1145).
(2) UDP <=> UTP. ATP + UDP <=> ADP + UTP (R00156, EC 2.7.4.6). Catalysed by nucleoside-diphosphate kinase: nme2 (DR75_95).
(3) UTP => CTP. ATP + UTP + Ammonia <=> ADP + Orthophosphate + CTP (R00571, EC 6.3.4.2). Catalysed by CTP synthase: pyrG (DR75_218). Alternatively: ATP + UTP + L-Glutamine + H2O <=> ADP + Orthophosphate + CTP + L-Glutamate (R00573, EC 6.3.4.2). Catalysed by CTP synthase: pyrG.
(4) CTP <=> CDP. ATP + CDP <=> ADP + CTP (R00570, EC 2.7.4.6). Catalysed by nucleoside-diphosphate kinase: nme2.

Reaction sequence 3
(1) L-Valine <=> 3-Methyl-2-oxobutanoic acid. L-Valine + 2-Oxoglutarate <=> 3-Methyl-2-oxobutanoic acid + L-Glutamate (R01214, EC 2.6.1.42). Catalysed by branched-chain amino acid aminotransferase: ilvE (DR75_788).
(2) 3-Methyl-2-oxobutanoic acid => 2-Dehydropantoate. 5,10-Methylenetetrahydrofolate + 3-Methyl-2-oxobutanoic acid + H2O <=> Tetrahydrofolate + 2-Dehydropantoate (R01226, EC 2.1.2.11). Catalysed by 3-methyl-2-oxobutanoate hydroxymethyltransferase: panB (DR75_829).
(3) 2-Dehydropantoate => (R)-Pantoate. (R)-Pantoate + NADP+ <=> 2-Dehydropantoate + NADPH + H+ (R02472, EC 1.1.1.169). Catalysed by 2-dehydropantoate 2-reductase: DR75_1191, DR75_2472, DR75_654.
(4) New starting compound: L-Aspartate => beta-Alanine. L-Aspartate <=> beta-Alanine + CO2 (R00489, EC 4.1.1.11). Catalysed by aspartate 1-decarboxylase: panD (DR75_827).
(5) (R)-Pantoate + beta-Alanine => Pantothenate. ATP + (R)-Pantoate + beta-Alanine <=> AMP + Diphosphate + Pantothenate (R02473, EC 6.3.2.1). Catalysed by pantoate--beta-alanine ligase: panC (DR75_828).

Reaction sequence 4
(1) Pantothenate => D-4'-Phosphopantothenate. ATP + Pantothenate <=> ADP + D-4'-Phosphopantothenate (R03018, EC 2.7.1.33). Catalysed by type I pantothenate kinase: coaA (DR75_2199).
(2) D-4'-Phosphopantothenate => (R)-4'-Phosphopantothenoyl-L-cysteine. CTP + D-4'-Phosphopantothenate + L-Cysteine <=> CMP + Diphosphate + (R)-4'-Phosphopantothenoyl-L-cysteine (R04231, EC 6.3.2.5). Catalysed by phosphopantothenate---cysteine ligase (CTP): coaB (DR75_1356).
(3) (R)-4'-Phosphopantothenoyl-L-cysteine => Pantetheine 4'-phosphate. (R)-4'-Phosphopantothenoyl-L-cysteine <=> Pantetheine 4'-phosphate + CO2 (R03269, EC 4.1.1.36). Catalysed by phosphopantothenoylcysteine decarboxylase: coaC (DR75_1357).
(4) Pantetheine 4'-phosphate => Dephospho-CoA. ATP + Pantetheine 4'-phosphate <=> Diphosphate + Dephospho-CoA (R03035, EC 2.7.7.3). Catalysed by pantetheine-phosphate adenylyltransferase: coaD (DR75_1198).
(5) Dephospho-CoA => CoA. ATP + Dephospho-CoA <=> ADP + CoA (R00130, EC 2.7.1.24). Catalysed by dephospho-CoA kinase: coaE (DR75_2817).

Reaction sequence 5
(1) IMP => N6-(1,2-Dicarboxyethyl)-AMP. GTP + IMP + L-Aspartate <=> GDP + Orthophosphate + N6-(1,2-Dicarboxyethyl)-AMP (R01135, EC 6.3.4.4). Catalysed by adenylosuccinate synthase: purA (DR75_2064).
(2) N6-(1,2-Dicarboxyethyl)-AMP => AMP. N6-(1,2-Dicarboxyethyl)-AMP <=> Fumarate + AMP (R01083, EC 4.3.2.2). Catalysed by adenylosuccinate lyase: purB (DR75_1092).
(3) AMP => ADP. ATP + AMP <=> 2 ADP (R00127, EC 2.7.4.3). Catalysed by adenylate kinase: adk (DR75_2252).
(4) ADP => ATP. ATP + NDP <=> ADP + Nucleoside triphosphate (R00331, EC 2.7.4.6). Catalysed by nucleoside-diphosphate kinase: nme2.

Reaction sequence 6
(1) Tetrahydrofolate => 5,10-Methylenetetrahydrofolate. 5,10-Methylenetetrahydrofolate + Glycine + H2O <=> Tetrahydrofolate + L-Serine (R00945, EC 2.1.2.1). Catalysed by glycine hydroxymethyltransferase: DR75_1260.
(2) 5,10-Methylenetetrahydrofolate <=> 5,10-Methenyltetrahydrofolate. 5,10-Methylenetetrahydrofolate + NADP+ <=> 5,10-Methenyltetrahydrofolate + NADPH (R01220, EC 1.5.1.5). Catalysed by methylenetetrahydrofolate dehydrogenase (NADP+) / methenyltetrahydrofolate cyclohydrolase: DR75_36.
(3) 5,10-Methenyltetrahydrofolate <=> 10-Formyltetrahydrofolate. 5,10-Methenyltetrahydrofolate + H2O <=> 10-Formyltetrahydrofolate + H+ (R01655, EC 3.5.4.9). Catalysed by methylenetetrahydrofolate dehydrogenase (NADP+) / methenyltetrahydrofolate cyclohydrolase: DR75_36.
(4) 10-Formyltetrahydrofolate => Tetrahydrofolate. Tetrahydrofolate + Formate + ATP <=> ADP + Orthophosphate + 10-Formyltetrahydrofolate (R00943, EC 6.3.4.3). Catalysed by formate--tetrahydrofolate ligase: DR75_724.

Reaction sequence 7 (genes listed for only part of it)
(1) Malonyl-[acyl-carrier protein] => Malonyl-[acp] methyl ester. Reaction R09543. No gene is listed for this step.
(2) Malonyl-[acp] methyl ester => 3-Ketoglutaryl-[acp] methyl ester. Malonyl-[acp] methyl ester + Malonyl-[acyl-carrier protein] <=> 3-Ketoglutaryl-[acp] methyl ester + CO2 + Acyl-carrier protein (R10115, EC 2.3.1.179). Catalysed by 3-oxoacyl-[acyl-carrier-protein] synthase II: fabF (DR75_1574), fabF (DR75_2331).
(3) 3-Ketoglutaryl-[acp] methyl ester => 3-Hydroxyglutaryl-[acp] methyl ester. 3-Ketoglutaryl-[acp] methyl ester + NADPH + H+ <=> 3-Hydroxyglutaryl-[acp] methyl ester + NADP+ (R10116, EC 1.1.1.100). Catalysed by 3-oxoacyl-[acyl-carrier protein] reductase: fabG (DR75_1575), DR75_769.
(4) 3-Hydroxyglutaryl-[acp] methyl ester => Enoylglutaryl-[acp] methyl ester. 3-Hydroxyglutaryl-[acp] methyl ester <=> Enoylglutaryl-[acp] methyl ester + H2O (R10117, EC 4.2.1.59). Catalysed by 3-hydroxyacyl-[acyl-carrier-protein] dehydratase: fabZ (DR75_1572), fabZ (DR75_2332).
(5) Enoylglutaryl-[acp] methyl ester => Glutaryl-[acp] methyl ester. Enoylglutaryl-[acp] methyl ester + NADPH + H+ <=> Glutaryl-[acp] methyl ester + NADP+ (R10118, EC 1.3.1.10). Catalysed by enoyl-[acyl-carrier protein] reductase I: fabI (DR75_2330).
(6) Glutaryl-[acp] methyl ester => 3-Ketopimeloyl-[acp] methyl ester. Glutaryl-[acp] methyl ester + Malonyl-[acyl-carrier protein] <=> 3-Ketopimeloyl-[acp] methyl ester + CO2 + Acyl-carrier protein (R10119, EC 2.3.1.179). Catalysed by 3-oxoacyl-[acyl-carrier-protein] synthase II: fabF.
(7) 3-Ketopimeloyl-[acp] methyl ester => 3-Hydroxypimeloyl-[acp] methyl ester. 3-Ketopimeloyl-[acp] methyl ester + NADPH + H+ <=> 3-Hydroxypimeloyl-[acp] methyl ester + NADP+ (R10120, EC 1.1.1.100). Catalysed by 3-oxoacyl-[acyl-carrier protein] reductase: fabG, DR75_769.
(8) 3-Hydroxypimeloyl-[acp] methyl ester => Enoylpimeloyl-[acp] methyl ester. 3-Hydroxypimeloyl-[acp] methyl ester <=> Enoylpimeloyl-[acp] methyl ester + H2O (R10121, EC 4.2.1.59). Catalysed by 3-hydroxyacyl-[acyl-carrier-protein] dehydratase: fabZ.
(9) Enoylpimeloyl-[acp] methyl ester => Pimeloyl-[acyl-carrier protein] methyl ester. Enoylpimeloyl-[acp] methyl ester + NADPH + H+ <=> Pimeloyl-[acyl-carrier protein] methyl ester + NADP+ (R10122, EC 1.3.1.10). Catalysed by enoyl-[acyl-carrier protein] reductase I: fabI.
(10) Pimeloyl-[acyl-carrier protein] methyl ester => Pimeloyl-[acyl-carrier protein]. Reaction R09725. No gene is listed for this step.

Reaction sequence 8
(1) L-Glutamine => Carbamoyl phosphate. 2 ATP + L-Glutamine + HCO3- + H2O <=> 2 ADP + Orthophosphate + L-Glutamate + Carbamoyl phosphate (R00575, EC 6.3.5.5). Catalysed by carbamoyl-phosphate synthase large subunit: carB (DR75_715); carbamoyl-phosphate synthase small subunit: carA (DR75_716).
(2) Carbamoyl phosphate => N-Carbamoyl-L-aspartate. Carbamoyl phosphate + L-Aspartate <=> Orthophosphate + N-Carbamoyl-L-aspartate (R01397, EC 2.1.3.2). Catalysed by aspartate carbamoyltransferase catalytic subunit: pyrB (DR75_718).
(3) N-Carbamoyl-L-aspartate => (S)-Dihydroorotate. (S)-Dihydroorotate + H2O <=> N-Carbamoyl-L-aspartate (R01993, EC 3.5.2.3). Catalysed by dihydroorotase: DR75_2777, pyrC (DR75_717).
(4) (S)-Dihydroorotate => Orotate. (S)-Dihydroorotate + Fumarate <=> Orotate + Succinate (R01867, EC 1.3.98.1). Catalysed by dihydroorotate dehydrogenase (fumarate): ura1 (DR75_2333). Alternatively: (S)-Dihydroorotate + NAD+ <=> Orotate + H+ + NADH (R01869, EC 1.3.1.14). Catalysed by dihydroorotate dehydrogenase electron transfer subunit: DR75_714; dihydroorotate dehydrogenase (NAD+) catalytic subunit: pyrDB (DR75_713).
(5) Orotate + 5-Phospho-alpha-D-ribose 1-diphosphate => Orotidine 5'-phosphate. Orotidine 5'-phosphate + Diphosphate <=> Orotate + 5-Phospho-alpha-D-ribose 1-diphosphate (R01870, EC 2.4.2.10). Catalysed by orotate phosphoribosyltransferase: pyrE (DR75_711).
(6) Orotidine 5'-phosphate => UMP. Orotidine 5'-phosphate <=> UMP + CO2 (R00965, EC 4.1.1.23). Catalysed by orotidine-5'-phosphate decarboxylase: pyrF (DR75_712).

Reaction sequence 9 (genes listed for only part of it)
(1) Chorismate <=> Isochorismate (R01717, EC 5.4.4.2). Catalysed by menaquinone-specific isochorismate synthase: DR75_2437.
(2) Isochorismate => 2-Succinyl-5-enolpyruvyl-6-hydroxy-3-cyclohexene-1-carboxylate. Isochorismate + 2-Oxoglutarate <=> 2-Succinyl-5-enolpyruvyl-6-hydroxy-3-cyclohexene-1-carboxylate + CO2 (R08165, EC 2.2.1.9). Catalysed by 2-succinyl-5-enolpyruvyl-6-hydroxy-3-cyclohexene-1-carboxylate synthase: menD (DR75_2438).
(3) 2-Succinyl-5-enolpyruvyl-6-hydroxy-3-cyclohexene-1-carboxylate => (1R,6R)-6-Hydroxy-2-succinylcyclohexa-2,4-diene-1-carboxylate. 2-Succinyl-5-enolpyruvyl-6-hydroxy-3-cyclohexene-1-carboxylate <=> (1R,6R)-6-Hydroxy-2-succinylcyclohexa-2,4-diene-1-carboxylate + Pyruvate (R08166, EC 4.2.99.20). Catalysed by 2-succinyl-6-hydroxy-2,4-cyclohexadiene-1-carboxylate synthase: menH (DR75_2439).
(4) (1R,6R)-6-Hydroxy-2-succinylcyclohexa-2,4-diene-1-carboxylate => 2-Succinylbenzoate. 2-Succinylbenzoate + H2O <=> (1R,6R)-6-Hydroxy-2-succinylcyclohexa-2,4-diene-1-carboxylate (R04031, EC 4.2.1.113). Catalysed by o-succinylbenzoate synthase: menC (DR75_2440).
(5) 2-Succinylbenzoate => 2-Succinylbenzoyl-CoA. ATP + 2-Succinylbenzoate + CoA <=> AMP + Diphosphate + 2-Succinylbenzoyl-CoA (R04030, EC 6.2.1.26). Catalysed by o-succinylbenzoate---CoA ligase: menE (DR75_2436).
(6) 2-Succinylbenzoyl-CoA => 1,4-Dihydroxy-2-naphthoyl-CoA. 2-Succinylbenzoyl-CoA <=> 1,4-Dihydroxy-2-naphthoyl-CoA + H2O (R07263, EC 4.1.3.36). Catalysed by naphthoate synthase: menB (DR75_2435).
(7) 1,4-Dihydroxy-2-naphthoyl-CoA => 1,4-Dihydroxy-2-naphthoate. Reaction R07262. No gene is listed for this step.
(8) 1,4-Dihydroxy-2-naphthoate + all-trans-Polyprenyl diphosphate => Demethylmenaquinol. all-trans-Polyprenyl diphosphate + 1,4-Dihydroxy-2-naphthoate <=> Demethylmenaquinol + Diphosphate + CO2 (R10757, EC 2.5.1.74). Catalysed by 1,4-dihydroxy-2-naphthoate polyprenyltransferase: DR75_958.
(9) Demethylmenaquinol => Menaquinol. Reaction R09736. No gene is listed for this step.

Reaction sequence 10 (genes listed for only part of it)
(1) GTP => (8S)-3',8-Cyclo-7,8-dihydroguanosine 5'-triphosphate. GTP + S-Adenosyl-L-methionine + Reduced acceptor <=> (8S)-3',8-Cyclo-7,8-dihydroguanosine 5'-triphosphate + 5'-Deoxyadenosine + L-Methionine + Acceptor (R09394, EC 4.1.99.22). Catalysed by GTP 3',8-cyclase: moaA (DR75_467).
(2) (8S)-3',8-Cyclo-7,8-dihydroguanosine 5'-triphosphate => Precursor Z. (8S)-3',8-Cyclo-7,8-dihydroguanosine 5'-triphosphate + H2O <=> Precursor Z + Diphosphate (R11372, EC 4.6.1.17). Catalysed by cyclic pyranopterin monophosphate synthase: moaC (DR75_466).
(3) Precursor Z => Molybdopterin. Reaction R09395. No gene is listed for this step.
(4) Molybdopterin => Adenylated molybdopterin. ATP + Molybdopterin <=> Diphosphate + Adenylated molybdopterin (R09726, EC 2.7.7.75). Catalysed by molybdopterin adenylyltransferase: DR75_469.
(5) Adenylated molybdopterin => Molybdoenzyme molybdenum cofactor. Adenylated molybdopterin + Molybdate <=> Molybdoenzyme molybdenum cofactor + AMP + H2O (R09735, EC 2.10.1.1). Catalysed by molybdopterin molybdotransferase: DR75_465.

Reaction sequence 11
(1) L-Glutamate => gamma-L-Glutamyl-L-cysteine. ATP + L-Glutamate + L-Cysteine <=> ADP + Orthophosphate + gamma-L-Glutamyl-L-cysteine (R00894, EC 6.3.2.2). Catalysed by glutamate---cysteine ligase: gshAB (DR75_1809).
(2) gamma-L-Glutamyl-L-cysteine => Glutathione. ATP + gamma-L-Glutamyl-L-cysteine + Glycine <=> ADP + Orthophosphate + Glutathione (R00497, EC 6.3.2.3). Catalysed by glutamate---cysteine ligase / glutathione synthase: gshAB.

Further reactions
  L-Glutamate => L-Glutamyl-tRNA(Glu). tRNA(Glu) + L-Glutamate + ATP <=> L-Glutamyl-tRNA(Glu) + Diphosphate + AMP (R05578, EC 6.1.1.24). Catalysed by nondiscriminating glutamyl-tRNA synthetase: gltX (DR75_2092).
  Coproporphyrinogen III => Protoporphyrinogen IX. Coproporphyrinogen III + 2 S-Adenosyl-L-methionine <=> Protoporphyrinogen IX + 2 CO2 + 2 L-Methionine + 2 5'-Deoxyadenosine (R06895, EC 1.3.98.3). Catalysed by oxygen-independent coproporphyrinogen III oxidase: DR75_369.
  5-Amino-6-(5'-phospho-D-ribitylamino)uracil => 5-Amino-6-(1-D-ribitylamino)uracil. 5-Amino-6-(5'-phospho-D-ribitylamino)uracil + H2O <=> 5-Amino-6-(1-D-ribitylamino)uracil + Orthophosphate (R07280, EC 3.1.3.104). Catalysed by 5-amino-6-(5-phospho-D-ribitylamino)uracil phosphatase: DR75_98.
  Riboflavin => FMN. ATP + Riboflavin <=> ADP + FMN (R00549, EC 2.7.1.26). Catalysed by riboflavin kinase / FMN adenylyltransferase: ribF (DR75_359).
  FMN => FAD. ATP + FMN <=> Diphosphate + FAD (R00161, EC 2.7.7.2). Catalysed by riboflavin kinase / FMN adenylyltransferase: ribF.
  Adenylyl-[sulfur-carrier protein] => Thiocarboxy-[sulfur-carrier protein]. [Enzyme]-S-sulfanylcysteine + Adenylyl-[sulfur-carrier protein] + Reduced acceptor <=> AMP + Thiocarboxy-[sulfur-carrier protein] + [Enzyme]-cysteine + Acceptor (R07461, EC 2.8.1.4). Catalysed by tRNA uracil 4-sulfurtransferase: thiI (DR75_1685).
  4-Amino-2-methyl-5-(phosphooxymethyl)pyrimidine => 4-Amino-5-hydroxymethyl-2-methylpyrimidine diphosphate. ATP + 4-Amino-2-methyl-5-(phosphooxymethyl)pyrimidine <=> ADP + 4-Amino-5-hydroxymethyl-2-methylpyrimidine diphosphate (R04509, EC 2.7.4.7). Catalysed by hydroxymethylpyrimidine/phosphomethylpyrimidine kinase: thiD (DR75_1467).
  4-Amino-5-hydroxymethyl-2-methylpyrimidine diphosphate + 2-(2-Carboxy-4-methylthiazol-5-yl)ethyl phosphate => Thiamin monophosphate. 4-Amino-5-hydroxymethyl-2-methylpyrimidine diphosphate + 2-(2-Carboxy-4-methylthiazol-5-yl)ethyl phosphate <=> Thiamin monophosphate + Diphosphate + CO2 (R10712, EC 2.5.1.3). Catalysed by thiamine-phosphate pyrophosphorylase: thiE (DR75_1468).
  Cob(II)yrinate a,c diamide => Adenosyl cobyrinate a,c diamide. 2 ATP + 2 Cob(II)yrinate a,c diamide + [Reduced NADPH---hemoprotein reductase] <=> 2 Triphosphate + 2 Adenosyl cobyrinate a,c diamide + [Oxidized NADPH---hemoprotein reductase] (R12184, EC 2.5.1.17). Catalysed by cob(I)alamin adenosyltransferase: yvqK (DR75_637).
  Nicotinate D-ribonucleotide => Deamino-NAD+. ATP + Nicotinate D-ribonucleotide <=> Diphosphate + Deamino-NAD+ (R03005, EC 2.7.7.18). Catalysed by nicotinate-nucleotide adenylyltransferase: nadD (DR75_1565).
  Deamino-NAD+ => NAD+. ATP + Deamino-NAD+ + Ammonia <=> AMP + Diphosphate + NAD+ (R00189, EC 6.3.1.5). Catalysed by NAD+ synthase: nadE (DR75_1328).
  D-Fructose 6-phosphate => D-Mannose 6-phosphate. D-Mannose 6-phosphate <=> D-Fructose 6-phosphate (R00772, EC 5.3.1.8). Catalysed by mannose-6-phosphate isomerase: manA (DR75_1297).
  D-Glucose 1-phosphate => UDP-glucose. UTP + D-Glucose 1-phosphate <=> Diphosphate + UDP-glucose (R00289, EC 2.7.7.9). Catalysed by UTP--glucose-1-phosphate uridylyltransferase: galU (DR75_744).
  Thiamin monophosphate => Thiamine. Thiamin monophosphate + H2O <=> Thiamine + Orthophosphate (R02135, EC 3.1.3.1). Catalysed by alkaline phosphatase: phoB.
  Thiamine => Thiamin diphosphate. ATP + Thiamine <=> AMP + Thiamin diphosphate (R00619, EC 2.7.6.2). Catalysed by thiamine pyrophosphokinase: DR75_1833.
  3-Aminopropanal => beta-Alanine. 3-Aminopropanal + NAD+ + H2O <=> beta-Alanine + NADH + H+ (R00904, EC 1.2.1.3). Catalysed by aldehyde dehydrogenase (NAD+): DR75_2276.
  Dihydrolipoylprotein => Enzyme N6-(dihydrolipoyl)lysine. Dihydrolipoylprotein + Lipoyl-carrier protein E2 <=> Glycine cleavage system H + Enzyme N6-(dihydrolipoyl)lysine (R12432, EC 2.3.1.204). Catalysed by lipoyl-[GcvH]:protein N-lipoyltransferase: DR75_215.
  GTP => 7,8-Dihydroneopterin 3'-triphosphate. GTP + H2O <=> 7,8-Dihydroneopterin 3'-triphosphate + Formate (R00424, EC 3.5.4.16). Catalysed by GTP cyclohydrolase IA: folE.
  4-Methyl-5-(2-phosphooxyethyl)thiazole + 4-Amino-5-hydroxymethyl-2-methylpyrimidine diphosphate => Thiamin monophosphate. 4-Amino-5-hydroxymethyl-2-methylpyrimidine diphosphate + 4-Methyl-5-(2-phosphooxyethyl)thiazole <=> Diphosphate + Thiamin monophosphate (R03223, EC 2.5.1.3). Catalysed by thiamine-phosphate pyrophosphorylase: thiE.
  NAD+ => NADP+. ATP + NAD+ <=> ADP + NADP+ (R00104, EC 2.7.1.23). Catalysed by NAD+ kinase: DR75_1369.
  Dihydrofolate <=> Folate. Dihydrofolate + NAD+ <=> Folate + NADH + H+ (R02235, EC 1.5.1.3). Catalysed by dihydrofolate reductase: folA.
  Folate => Tetrahydrofolate. Tetrahydrofolate + 2 NAD+ <=> Folate + 2 NADH + 2 H+ (R00937, EC 1.5.1.3). Catalysed by dihydrofolate reductase: folA.
  Tetrahydrofolate <=> THF-L-glutamate. ATP + Tetrahydrofolate + L-Glutamate <=> ADP + Orthophosphate + THF-L-glutamate (R00942, EC 6.3.2.17). Catalysed by dihydrofolate synthase / folylpolyglutamate synthase: folC.
  Folate => Tetrahydrofolate. Tetrahydrofolate + 2 NADP+ <=> Folate + 2 NADPH + 2 H+ (R00940, EC 1.5.1.3). Catalysed by dihydrofolate reductase: folA.
  Dihydrofolate <=> Folate. Dihydrofolate + NADP+ <=> Folate + NADPH + H+ (R02236, EC 1.5.1.3). Catalysed by dihydrofolate reductase: folA.
  Thiamine => 5-(2-Hydroxyethyl)-4-methylthiazole + 4-Amino-5-hydroxymethyl-2-methylpyrimidine. Thiamine + H2O <=> 4-Amino-5-hydroxymethyl-2-methylpyrimidine + 5-(2-Hydroxyethyl)-4-methylthiazole + H+ (R02133, EC 3.5.99.2). Catalysed by thiaminase (transcriptional activator TenA): tenA (DR75_1459).
  4-Amino-5-hydroxymethyl-2-methylpyrimidine => 4-Amino-2-methyl-5-(phosphooxymethyl)pyrimidine. ATP + 4-Amino-5-hydroxymethyl-2-methylpyrimidine <=> ADP + 4-Amino-2-methyl-5-(phosphooxymethyl)pyrimidine (R03471, EC 2.7.1.49). Catalysed by hydroxymethylpyrimidine/phosphomethylpyrimidine kinase: thiD.
  5-(2-Hydroxyethyl)-4-methylthiazole => 4-Methyl-5-(2-phosphooxyethyl)thiazole. ATP + 5-(2-Hydroxyethyl)-4-methylthiazole <=> ADP + 4-Methyl-5-(2-phosphooxyethyl)thiazole (R04448, EC 2.7.1.50). Catalysed by hydroxyethylthiazole kinase: thiM (DR75_1469).
  Enzyme N6-(dihydrolipoyl)lysine <=> Enzyme N6-(lipoyl)lysine. Enzyme N6-(dihydrolipoyl)lysine + NAD+ <=> Enzyme N6-(lipoyl)lysine + NADH + H+ (R07618, EC 1.8.1.4). Catalysed by dihydrolipoyl dehydrogenase: lpdA (DR75_430), lpdA (DR75_660).
  Pyridoxal <=> Pyridoxal phosphate. ATP + Pyridoxal <=> ADP + Pyridoxal phosphate (R00174, EC 2.7.1.35). Catalysed by pyridoxine kinase: pdxK (DR75_2228), DR75_930.
  L-Methionine => S-Adenosyl-L-methionine. Orthophosphate + Diphosphate + S-Adenosyl-L-methionine <=> ATP + L-Methionine + H2O (R00177, EC 2.5.1.6). Catalysed by S-adenosylmethionine synthetase: metK (DR75_2736).
  Nicotinate => Nicotinate D-ribonucleotide. Nicotinate D-ribonucleotide + Diphosphate + ADP + Orthophosphate <=> Nicotinate + 5-Phospho-alpha-D-ribose 1-diphosphate + ATP + H2O + H+ (R01724, EC 6.3.4.21). Catalysed by nicotinate phosphoribosyltransferase: DR75_1329.
  Cob(I)alamin => Cobamide coenzyme. ATP + Cob(I)alamin <=> Triphosphate + Cobamide coenzyme (R01492, EC 2.5.1.17). Catalysed by cob(I)alamin adenosyltransferase: yvqK.
  Pyridoxine <=> Pyridoxine phosphate. ATP + Pyridoxine <=> ADP + Pyridoxine phosphate (R01909, EC 2.7.1.35). Catalysed by pyridoxine kinase: pdxK, DR75_930.
  L-Cysteine => [Enzyme]-S-sulfanylcysteine. [Enzyme]-cysteine + L-Cysteine <=> [Enzyme]-S-sulfanylcysteine + L-Alanine (R07460, EC 2.8.1.7). Catalysed by cysteine desulfurase: DR75_2363, DR75_972.
  Octanoic acid => [Lipoyl-carrier protein E2]-N6-octanoyl-L-lysine. ATP + Octanoic acid + Lipoyl-carrier protein E2 <=> [Lipoyl-carrier protein E2]-N6-octanoyl-L-lysine + AMP + Diphosphate (R12429, EC 6.3.1.20). Catalysed by lipoate---protein ligase: DR75_1436, DR75_2597.
  7,8-Dihydrobiopterin => Tetrahydrobiopterin. Tetrahydrobiopterin + NADP+ <=> 7,8-Dihydrobiopterin + NADPH + H+ (R11765, EC 1.5.1.3). Catalysed by dihydrofolate reductase: folA.
  THF-polyglutamate <=> THF-polyglutamate. ATP + THF-polyglutamate(n) + L-Glutamate <=> ADP + Orthophosphate + THF-polyglutamate(n+1) (R04241, EC 6.3.2.17). Catalysed by dihydrofolate synthase / folylpolyglutamate synthase: folC.

This pathway is Biosynthesis of cofactors - Enterococcus faecalis ATCC 29212.
KEGG pathway efq01240
Class: Pathway map

Modules complete in this genome
  Tetrahydrofolate biosynthesis, GTP => THF (M00126)
  Adenine ribonucleotide biosynthesis, IMP => ADP,ATP (M00049)
  Pyrimidine ribonucleotide biosynthesis, UMP => UDP/UTP,CDP/CTP (M00052)
  C1-unit interconversion, prokaryotes (M00140)
  Pantothenate biosynthesis, valine/L-aspartate => pantothenate (M00119)
  Coenzyme A biosynthesis, pantothenate => CoA (M00120)
